Metabolic pathways - Paenibacillus vortex (part 7 of 7)
KEGG pathway pvo01100
Organism: Paenibacillus vortex (Prokaryotes > Bacteria > Bacilli > Paenibacillus)
The steps and any description are KEGG's general ones. This genome's genes are matched to them by orthology.

Further reactions
Lactosylceramide sulfate <=> Gangliotriaosylceramide-II3 sulfate. Gangliotriaosylceramide-II3 sulfate + H2O <=> Lactosylceramide sulfate + N-Acetyl-D-galactosamine (R12963, EC 3.2.1.52). Catalysed by hexosaminidase: PVOR_03953, PVOR_11735.
Glutathione <=> Cys-Gly. Glutathione + H2O <=> Cys-Gly + L-Glutamate (R00494, EC 3.4.19.13). Catalysed by gamma-glutamyltranspeptidase / glutathione hydrolase: PVOR_15869.
Cys-Gly <=> Glycine + L-Cysteine. Cys-Gly + H2O <=> L-Cysteine + Glycine (R00899, EC 3.4.11.1). Catalysed by leucyl aminopeptidase: PVOR_21129, PVOR_27575.
Glutathione <=> (5-L-Glutamyl)-L-amino acid. Glutathione + L-Amino acid <=> Cys-Gly + (5-L-Glutamyl)-L-amino acid (R01262, EC 2.3.2.2). Catalysed by gamma-glutamyltranspeptidase / glutathione hydrolase: PVOR_15869.
R-S-Glutathione <=> R-S-Cysteinylglycine. R-S-Glutathione + H2O <=> R-S-Cysteinylglycine + L-Glutamate (R03916, EC 2.3.2.2). Catalysed by gamma-glutamyltranspeptidase / glutathione hydrolase: PVOR_15869.
R-S-Cysteinylglycine <=> S-Substituted L-cysteine. R-S-Cysteinylglycine + H2O <=> S-Substituted L-cysteine + Glycine (R04951, EC 3.4.11.1). Catalysed by leucyl aminopeptidase: PVOR_21129, PVOR_27575.
Glutathione disulfide <=> Glutathione. Hydrogen peroxide + 2 Glutathione <=> Glutathione disulfide + 2 H2O (R00274, EC 1.11.1.9). Catalysed by glutathione peroxidase: PVOR_00030, PVOR_00545.
L-Fucose <=> L-Fuculose (R03163, EC 5.3.1.25, 5.3.1.3). Catalysed by L-fucose/D-arabinose isomerase: fucI (PVOR_21089).
L-Fuculose 1-phosphate <=> Glycerone phosphate. L-Fuculose 1-phosphate <=> Glycerone phosphate + (S)-Lactaldehyde (R02262, EC 4.1.2.17). Catalysed by L-fuculose-phosphate aldolase: PVOR_21084.
L-Fucono-1,5-lactone <=> L-Fuconate. L-Fucono-1,5-lactone + H2O <=> L-Fuconate (R10689, EC 3.1.1.120). Catalysed by L-fucono-1,5-lactonase: PVOR_26293.
Nitroalkane <=> Nitrite. Ethylnitronate + Oxygen + Reduced FMN <=> Acetaldehyde + Nitrite + FMN + H2O (R00025, EC 1.13.12.16). Catalysed by nitronate monooxygenase: PVOR_26168.
Peptide <=> L-Proline. Peptide + H2O <=> L-Proline + Peptide (R00135, EC 3.4.11.5). Catalysed by proline iminopeptidase: PVOR_03370.
4-Hydroxy-2-oxoglutarate <=> Glyoxylate. 4-Hydroxy-2-oxoglutarate <=> Pyruvate + Glyoxylate (R00470, EC 4.1.3.42). Catalysed by 2-dehydro-3-deoxyphosphogluconate aldolase / (4S)-4-hydroxy-2-oxoglutarate aldolase: PVOR_17694, PVOR_23729, PVOR_27070, PVOR_30128.
L-Asparagine <=> L-Aspartate. L-Asparagine + H2O <=> L-Aspartate + Ammonia (R00485, EC 3.5.1.1). Catalysed by L-asparaginase: PVOR_05083.
L-Asparagine <=> L-Aspartate. ATP + L-Aspartate + L-Glutamine + H2O <=> AMP + Diphosphate + L-Asparagine + L-Glutamate (R00578, EC 6.3.5.4). Catalysed by asparagine synthase (glutamine-hydrolysing): PVOR_09570, PVOR_30203.
ITP <=> IMP. ITP + H2O <=> IMP + Diphosphate (R00720, EC 3.6.1.66). Catalysed by XTP/dITP diphosphohydrolase: PVOR_09565.
ITP <=> IDP. ATP + IDP <=> ADP + ITP (R00722, EC 2.7.4.6). Catalysed by nucleoside-diphosphate kinase: PVOR_13539.
Ethanol <=> Acetaldehyde. Ethanol + NAD+ <=> Acetaldehyde + NADH + H+ (R00754, EC 1.1.1.1). Catalysed by S-(hydroxymethyl)glutathione dehydrogenase / alcohol dehydrogenase: PVOR_14994, PVOR_17009, PVOR_25783.
D-Sorbitol <=> D-Fructose. D-Sorbitol + NAD+ <=> D-Fructose + NADH + H+ (R00875, EC 1.1.1.14). Catalysed by L-iditol 2-dehydrogenase: PVOR_05708, PVOR_25608.
D-Ribose <=> D-Ribose 5-phosphate. ATP + D-Ribose <=> ADP + D-Ribose 5-phosphate (R01051, EC 2.7.1.15). Catalysed by ribokinase: PVOR_12480, PVOR_23464.
ADP-ribose <=> D-Ribose 5-phosphate. ADP-ribose + H2O <=> AMP + D-Ribose 5-phosphate (R01054, EC 3.6.1.13, 3.6.1.-). Catalysed by ADP-ribose diphosphatase: PVOR_12075, PVOR_13184, PVOR_19529.
O-Acetyl-L-homoserine <=> L-Homocysteine. O-Acetyl-L-homoserine + Hydrogen sulfide <=> L-Homocysteine + Acetate (R01287, EC 2.5.1.49). Catalysed by O-acetylhomoserine (thiol)-lyase: PVOR_30228.
2-Oxosuccinamate <=> Oxaloacetate. 2-Oxosuccinamate + H2O <=> Oxaloacetate + Ammonia (R00348, EC 3.5.1.3). Catalysed by omega-amidase: PVOR_13879.
1,4-beta-D-Xylan <=> D-Xylose. D-Xylose + 1,4-beta-D-Xylan <=> 1,4-beta-D-Xylan + H2O (R01433, EC 3.2.1.37). Catalysed by xylan 1,4-beta-xylosidase: PVOR_10544.
D-Xylose <=> D-Xylulose (R01432, EC 5.3.1.5). Catalysed by xylose isomerase: PVOR_30138.
Cob(I)alamin <=> Cobamide coenzyme. ATP + Cob(I)alamin <=> Triphosphate + Cobamide coenzyme (R01492, EC 2.5.1.17). Catalysed by cob(I)alamin adenosyltransferase: PVOR_27445.
(R)-S-Lactoylglutathione <=> (R)-Lactate. (R)-S-Lactoylglutathione + H2O <=> Glutathione + (R)-Lactate (R01736, EC 3.1.2.6). Catalysed by hydroxyacylglutathione hydrolase: PVOR_29903.
O-Acetyl-L-homoserine <=> L-Homoserine. Acetyl-CoA + L-Homoserine <=> CoA + O-Acetyl-L-homoserine (R01776, EC 2.3.1.31). Catalysed by homoserine O-acetyltransferase/O-succinyltransferase: PVOR_17539; homoserine O-succinyltransferase/O-acetyltransferase: PVOR_27385.
O-Acetyl-L-homoserine <=> L-Homocysteine. O-Acetyl-L-homoserine + Thiosulfate + Thioredoxin + H+ <=> L-Homocysteine + Sulfite + Thioredoxin disulfide + Acetate (R02026). Catalysed by cystathionine gamma-synthase: PVOR_27380; O-acetylhomoserine (thiol)-lyase: PVOR_30228.
Imidazole-4-acetaldehyde <=> Imidazole-4-acetate. Imidazole-4-acetaldehyde + NAD+ + H2O <=> Imidazole-4-acetate + NADH + H+ (R04065, EC 1.2.1.3). Catalysed by aldehyde dehydrogenase (NAD+): PVOR_29349.
N-Methylhistamine <=> Methylimidazole acetaldehyde. N-Methylhistamine + H2O + Oxygen <=> Methylimidazole acetaldehyde + Ammonia + Hydrogen peroxide (R04674, EC 1.4.3.4). Catalysed by monoamine oxidase: PVOR_05790.
D-Mannitol 1-phosphate <=> D-Fructose 6-phosphate. D-Mannitol 1-phosphate + NAD+ <=> D-Fructose 6-phosphate + NADH + H+ (R00758, EC 1.1.1.17). Catalysed by mannitol-1-phosphate 5-dehydrogenase: PVOR_01135.
(S)-Lactaldehyde <=> Methylglyoxal. (S)-Lactaldehyde + NADP+ <=> Methylglyoxal + NADPH + H+ (R02260, EC 1.1.1.283). Catalysed by methylglyoxal/glyoxal reductase: PVOR_05158, PVOR_20479.
(S)-Lactaldehyde <=> Methylglyoxal. (S)-Lactaldehyde + NAD+ <=> Methylglyoxal + NADH + H+ (R10715, EC 1.1.1.6). Catalysed by glycerol dehydrogenase: gldA.
Nicotinamide-beta-riboside <=> Nicotinamide. Nicotinamide-beta-riboside + Orthophosphate <=> Nicotinamide + alpha-D-Ribose 1-phosphate (R02294, EC 2.4.2.1). Catalysed by purine-nucleoside phosphorylase: PVOR_13214; purine-nucleoside phosphorylase: PVOR_30518.
Nicotinamide D-ribonucleotide <=> NAD+. ATP + Nicotinamide D-ribonucleotide <=> Diphosphate + NAD+ (R00137, EC 2.7.7.18). Catalysed by nicotinate-nucleotide adenylyltransferase: PVOR_10734.
L-Rhamnose <=> L-Rhamnulose (R02437, EC 5.3.1.14). Catalysed by L-rhamnose isomerase: PVOR_21234.
L-Rhamnulose <=> L-Rhamnulose 1-phosphate. ATP + L-Rhamnulose <=> ADP + L-Rhamnulose 1-phosphate (R03014, EC 2.7.1.5). Catalysed by rhamnulokinase: PVOR_21079, PVOR_21229.
Deoxycytidine <=> Deoxyuridine. Deoxycytidine + H2O <=> Deoxyuridine + Ammonia (R02485, EC 3.5.4.5). Catalysed by cytidine deaminase: PVOR_11049.
Deoxyuridine <=> dUMP. ATP + Deoxyuridine <=> ADP + dUMP (R02099, EC 2.7.1.21). Catalysed by thymidine kinase: PVOR_20784.
Deoxyuridine <=> Uracil. Deoxyuridine + Orthophosphate <=> Uracil + 2-Deoxy-D-ribose 1-phosphate (R02484, EC 2.4.2.2, 2.4.2.3, 2.4.2.1). Catalysed by pyrimidine-nucleoside phosphorylase: PVOR_30513; uridine phosphorylase: PVOR_07975; purine-nucleoside phosphorylase: PVOR_13214; purine-nucleoside phosphorylase: PVOR_30518.
(R)-S-Lactoylglutathione <=> Methylglyoxal. (R)-S-Lactoylglutathione <=> Glutathione + Methylglyoxal (R02530, EC 4.4.1.5). Catalysed by lactoylglutathione lyase: PVOR_05173, PVOR_05338, PVOR_16449, PVOR_26785, PVOR_27734.
Mannitol <=> D-Mannitol 1-phosphate. Protein N(pi)-phospho-L-histidine + Mannitol <=> Protein histidine + D-Mannitol 1-phosphate (R02704, EC 2.7.1.197). Catalysed by mannitol PTS system EIIA component: PVOR_01140; mannitol PTS system EIICBA or EIICB component: PVOR_01150.
beta-D-Fructose 6-phosphate <=> alpha-D-Glucose 6-phosphate. alpha-D-Glucose 6-phosphate <=> beta-D-Fructose 6-phosphate (R02740, EC 5.3.1.9). Catalysed by glucose-6-phosphate isomerase: PVOR_28014.
2-Deoxy-D-ribose 1-phosphate <=> 2-Deoxy-D-ribose 5-phosphate (R02749, EC 5.4.2.7). Catalysed by phosphopentomutase: PVOR_30523.
2-Deoxy-D-ribose 5-phosphate <=> Deoxyribose. 2-Deoxy-D-ribose 5-phosphate + ADP <=> Deoxyribose + ATP (R02750, EC 2.7.1.15). Catalysed by ribokinase: PVOR_12480, PVOR_23464.
3-Oxoacyl-[acyl-carrier protein] <=> (3R)-3-Hydroxyacyl-[acyl-carrier protein]. (3R)-3-Hydroxyacyl-[acyl-carrier protein] + NADP+ <=> 3-Oxoacyl-[acyl-carrier protein] + NADPH + H+ (R02767, EC 1.1.1.100). Catalysed by 3-oxoacyl-[acyl-carrier protein] reductase: PVOR_16249, PVOR_18489, PVOR_22339, PVOR_23009, PVOR_26790, PVOR_29519.
(3R)-3-Hydroxyacyl-[acyl-carrier protein] <=> trans-2,3-Dehydroacyl-[acyl-carrier protein]. (3R)-3-Hydroxyacyl-[acyl-carrier protein] <=> trans-2,3-Dehydroacyl-[acyl-carrier protein] + H2O (R10208, EC 4.2.1.59). Catalysed by 3-hydroxyacyl-[acyl-carrier-protein] dehydratase: PVOR_31924.
UDP-N-acetylmuramoyl-L-alanine <=> UDP-N-acetylmuramoyl-L-alanyl-D-glutamate. ATP + UDP-N-acetylmuramoyl-L-alanine + D-Glutamate <=> ADP + Orthophosphate + UDP-N-acetylmuramoyl-L-alanyl-D-glutamate (R02783, EC 6.3.2.9). Catalysed by UDP-N-acetylmuramoylalanine--D-glutamate ligase: PVOR_11319.
UDP-N-acetylmuramoyl-L-alanyl-gamma-D-glutamyl-L-lysine <=> UDPMurNAc(oyl-L-Ala-D-gamma-Glu-L-Lys-D-Ala-D-Ala). ATP + UDP-N-acetylmuramoyl-L-alanyl-gamma-D-glutamyl-L-lysine + D-Alanyl-D-alanine <=> ADP + Orthophosphate + UDPMurNAc(oyl-L-Ala-D-gamma-Glu-L-Lys-D-Ala-D-Ala) (R04573, EC 6.3.2.10). Catalysed by UDP-N-acetylmuramoyl-tripeptide--D-alanyl-D-alanine ligase: PVOR_11309.
UDPMurNAc(oyl-L-Ala-D-gamma-Glu-L-Lys-D-Ala-D-Ala) <=> MurAc(oyl-L-Ala-D-gamma-Glu-L-Lys-D-Ala-D-Ala)-diphospho-undecaprenol. UDPMurNAc(oyl-L-Ala-D-gamma-Glu-L-Lys-D-Ala-D-Ala) + di-trans,poly-cis-Undecaprenyl phosphate <=> UMP + MurAc(oyl-L-Ala-D-gamma-Glu-L-Lys-D-Ala-D-Ala)-diphospho-undecaprenol (R05629, EC 2.7.8.13). Catalysed by phospho-N-acetylmuramoyl-pentapeptide-transferase: PVOR_11314, PVOR_15204.
MurAc(oyl-L-Ala-D-gamma-Glu-L-Lys-D-Ala-D-Ala)-diphospho-undecaprenol <=> Undecaprenyl-diphospho-N-acetylmuramoyl-(N-acetylglucosamine)-L-alanyl-gamma-D-glutamyl-L-lysyl-D-alanyl-D-alanine. MurAc(oyl-L-Ala-D-gamma-Glu-L-Lys-D-Ala-D-Ala)-diphospho-undecaprenol + UDP-N-acetyl-alpha-D-glucosamine <=> Undecaprenyl-diphospho-N-acetylmuramoyl-(N-acetylglucosamine)-L-alanyl-gamma-D-glutamyl-L-lysyl-D-alanyl-D-alanine + UDP (R05662, EC 2.4.1.227). Catalysed by UDP-N-acetylglucosamine--N-acetylmuramyl-(pentapeptide) pyrophosphoryl-undecaprenol N-acetylglucosamine transferase: PVOR_11329, PVOR_17719.
XTP <=> Xanthosine 5'-phosphate. XTP + H2O <=> Xanthosine 5'-phosphate + Diphosphate (R02720, EC 3.6.1.66). Catalysed by XTP/dITP diphosphohydrolase: PVOR_09565.
5-Hydroxyindoleacetaldehyde <=> Serotonin. Serotonin + H2O + Oxygen <=> 5-Hydroxyindoleacetaldehyde + Ammonia + Hydrogen peroxide (R02908, EC 1.4.3.4). Catalysed by monoamine oxidase: PVOR_05790.
Pantetheine <=> Pantetheine 4'-phosphate. ATP + Pantetheine <=> ADP + Pantetheine 4'-phosphate (R02971, EC 2.7.1.33). Catalysed by type III pantothenate kinase: PVOR_02446.
3-Mercaptolactate <=> Mercaptopyruvate. 3-Mercaptolactate + NAD+ <=> Mercaptopyruvate + NADH + H+ (R03104, EC 1.1.1.27). Catalysed by L-lactate dehydrogenase: PVOR_19614.
UDP-N-acetylmuramoyl-L-alanine <=> UDP-N-acetylmuramate. ATP + UDP-N-acetylmuramate + L-Alanine <=> ADP + Orthophosphate + UDP-N-acetylmuramoyl-L-alanine (R03193, EC 6.3.2.8). Catalysed by UDP-N-acetylmuramate--alanine ligase: PVOR_09740.
O-Acetyl-L-homoserine <=> L-Cystathionine. O-Acetyl-L-homoserine + L-Cysteine <=> L-Cystathionine + Acetate (R03217, EC 2.5.1.48). Catalysed by cystathionine gamma-synthase: PVOR_27380.
4-Trimethylammoniobutanal <=> 4-Trimethylammoniobutanoate. 4-Trimethylammoniobutanal + NAD+ + H2O <=> 4-Trimethylammoniobutanoate + NADH + H+ (R03283, EC 1.2.1.3). Catalysed by aldehyde dehydrogenase (NAD+): PVOR_29349.
3-Hydroxyphenylacetate <=> 3,4-Dihydroxyphenylacetate. 3-Hydroxyphenylacetate + Oxygen + NADH + H+ <=> 3,4-Dihydroxyphenylacetate + NAD+ + H2O (R03299, EC 1.14.14.9). Catalysed by 4-hydroxyphenylacetate 3-monooxygenase: PVOR_16179.
2',3'-Cyclic AMP <=> 3'-AMP. 2',3'-Cyclic AMP + H2O <=> 3'-AMP (R03537, EC 3.1.4.16). Catalysed by 2',3'-cyclic-nucleotide 2'-phosphodiesterase / 3'-nucleotidase: PVOR_16769; 2',3'-cyclic-nucleotide 2'-phosphodiesterase: PVOR_22284.
3'-AMP <=> Adenosine. 3'-AMP + H2O <=> Adenosine + Orthophosphate (R01562, EC 3.1.3.6). Catalysed by 2',3'-cyclic-nucleotide 2'-phosphodiesterase / 3'-nucleotidase: PVOR_16769.
2',3'-Cyclic UMP <=> 3'-UMP. 2',3'-Cyclic UMP + H2O <=> 3'-UMP (R03538, EC 3.1.4.16). Catalysed by 2',3'-cyclic-nucleotide 2'-phosphodiesterase / 3'-nucleotidase: PVOR_16769; 2',3'-cyclic-nucleotide 2'-phosphodiesterase: PVOR_22284.
3'-UMP <=> Uridine. 3'-UMP + H2O <=> Uridine + Orthophosphate (R01877, EC 3.1.3.6). Catalysed by 2',3'-cyclic-nucleotide 2'-phosphodiesterase / 3'-nucleotidase: PVOR_16769.
Carbamate <=> Carbamoyl phosphate. ATP + Carbamate <=> ADP + Carbamoyl phosphate (R01395, EC 6.3.5.5). Catalysed by carbamoyl-phosphate synthase large subunit: PVOR_11509.
D-Allose 6-phosphate <=> D-Allulose 6-phosphate (R09030, EC 5.3.1.6). Catalysed by ribose 5-phosphate isomerase B: PVOR_32056.
L-Selenocysteine <=> L-Alanine + Hydrogen selenide. L-Selenocysteine + Reduced acceptor <=> Hydrogen selenide + L-Alanine + Acceptor (R03599, EC 4.4.1.16). Catalysed by cysteine desulfurase / selenocysteine lyase: PVOR_26688.
Hydrogen selenide <=> Selenophosphoric acid. ATP + Hydrogen selenide + H2O <=> AMP + Selenophosphoric acid + Orthophosphate (R03595, EC 2.7.9.3). Catalysed by selenide, water dikinase: PVOR_23269.
Selenophosphoric acid <=> L-Selenocysteinyl-tRNA(Sec). L-Seryl-tRNA(Sec) + Selenophosphoric acid <=> L-Selenocysteinyl-tRNA(Sec) + Orthophosphate (R08219, EC 2.9.1.1). Catalysed by L-seryl-tRNA(Ser) seleniumtransferase: PVOR_21844, PVOR_31344.
Glutaminyl-tRNA <=> L-Glutamine. ATP + L-Glutamine + tRNA(Gln) <=> AMP + Diphosphate + Glutaminyl-tRNA (R03652, EC 6.1.1.18). Catalysed by glutaminyl-tRNA synthetase: PVOR_15489, PVOR_32186.
Aminoacetone <=> Methylglyoxal. Aminoacetone + H2O + Oxygen <=> Methylglyoxal + Ammonia + Hydrogen peroxide (R02529, EC 1.4.3.4). Catalysed by monoamine oxidase: PVOR_05790.
Phylloquinone <=> Phylloquinol. Phylloquinone + NADH + H+ <=> Phylloquinol + NAD+ (R03816, EC 1.6.5.2). Catalysed by NAD(P)H dehydrogenase (quinone): PVOR_00335; NAD(P)H dehydrogenase (quinone): PVOR_26308.
Glutaminyl-tRNA <=> L-Glutamyl-tRNA(Gln). Glutaminyl-tRNA + L-Glutamate + Orthophosphate + ADP <=> L-Glutamyl-tRNA(Gln) + L-Glutamine + ATP + H2O (R03905, EC 6.3.5.7). Catalysed by aspartyl-tRNA(Asn)/glutamyl-tRNA(Gln) amidotransferase subunit A: gatA (PVOR_29848); aspartyl-tRNA(Asn)/glutamyl-tRNA(Gln) amidotransferase subunit B: PVOR_29843; aspartyl-tRNA(Asn)/glutamyl-tRNA(Gln) amidotransferase subunit C: PVOR_29853.
L-Glutamyl-tRNA(Gln) <=> L-Glutamate. ATP + L-Glutamate + tRNA(Gln) <=> AMP + Diphosphate + L-Glutamyl-tRNA(Gln) (R03651, EC 6.1.1.24). Catalysed by nondiscriminating glutamyl-tRNA synthetase: PVOR_31269.
2',3'-Cyclic CMP <=> 3'-CMP. 2',3'-Cyclic CMP + H2O <=> 3'-CMP (R03929, EC 3.1.4.16). Catalysed by 2',3'-cyclic-nucleotide 2'-phosphodiesterase / 3'-nucleotidase: PVOR_16769; 2',3'-cyclic-nucleotide 2'-phosphodiesterase: PVOR_22284.
3'-CMP <=> Cytidine. 3'-CMP + H2O <=> Cytidine + Orthophosphate (R02370, EC 3.1.3.6). Catalysed by 2',3'-cyclic-nucleotide 2'-phosphodiesterase / 3'-nucleotidase: PVOR_16769.
2-Aminoethylphosphonate <=> Phosphonoacetaldehyde. 2-Aminoethylphosphonate + Pyruvate <=> Phosphonoacetaldehyde + L-Alanine (R04152, EC 2.6.1.37). Catalysed by 2-aminoethylphosphonate-pyruvate transaminase: PVOR_03405.
Globoside <=> alpha-D-Galactosyl-(1->4)-beta-D-galactosyl-(1->4)-beta-D-glucosyl-(1<->1)-ceramide. alpha-D-Galactosyl-(1->4)-beta-D-galactosyl-(1->4)-beta-D-glucosyl-(1<->1)-ceramide + N-Acetyl-D-galactosamine <=> Globoside + H2O (R04184, EC 3.2.1.52). Catalysed by hexosaminidase: PVOR_03953, PVOR_11735.
alpha-D-Galactosyl-(1->4)-beta-D-galactosyl-(1->4)-beta-D-glucosyl-(1<->1)-ceramide <=> Lactosylceramide. alpha-D-Galactosyl-(1->4)-beta-D-galactosyl-(1->4)-beta-D-glucosyl-(1<->1)-ceramide + H2O <=> D-Galactose + Lactosylceramide (R03618, EC 3.2.1.22). Catalysed by alpha-galactosidase: PVOR_08855; alpha-galactosidase: PVOR_23949, PVOR_24024, PVOR_24029.
N-Acetyl-D-galactosaminyl-(N-acetylneuraminyl)-D-galactosyl-D-glucosylceramide <=> GM3. N-Acetyl-D-galactosaminyl-(N-acetylneuraminyl)-D-galactosyl-D-glucosylceramide + H2O <=> GM3 + N-Acetyl-D-galactosamine (R04586, EC 3.2.1.52). Catalysed by hexosaminidase: PVOR_03953, PVOR_11735.
5-Hydroxyindoleacetaldehyde <=> 5-Hydroxyindoleacetate. 5-Hydroxyindoleacetaldehyde + NAD+ + H2O <=> 5-Hydroxyindoleacetate + H+ + NADH (R04903, EC 1.2.1.3). Catalysed by aldehyde dehydrogenase (NAD+): PVOR_29349.
5-Hydroxykynurenamine <=> 4,6-Dihydroxyquinoline. 5-Hydroxykynurenamine + H2O + Oxygen <=> 4,6-Dihydroxyquinoline + Ammonia + Hydrogen peroxide + H2O (R04908, EC 1.4.3.4). Catalysed by monoamine oxidase: PVOR_05790.
L-Selenocysteine <=> L-Selenocystathionine. O-Phosphorylhomoserine + L-Selenocysteine <=> L-Selenocystathionine + Orthophosphate (R04944, EC 2.5.1.48). Catalysed by cystathionine gamma-synthase: PVOR_27380.
L-Selenocystathionine <=> Selenohomocysteine. L-Selenocystathionine + H2O <=> Selenohomocysteine + Ammonia + Pyruvate (R04941, EC 4.4.1.13). Catalysed by cysteine-S-conjugate beta-lyase: PVOR_27375; cysteine-S-conjugate beta-lyase: PVOR_09100.
Selenohomocysteine <=> L-Selenomethionine. Selenohomocysteine + 5-Methyltetrahydropteroyltri-L-glutamate <=> L-Selenomethionine + Tetrahydropteroyltri-L-glutamate (R09365, EC 2.1.1.13, 2.1.1.14). Catalysed by 5-methyltetrahydrofolate--homocysteine methyltransferase: PVOR_14444; 5-methyltetrahydropteroyltriglutamate--homocysteine methyltransferase: PVOR_15814, PVOR_18534; methionine synthase / methylenetetrahydrofolate reductase (NADH): PVOR_12145.
L-Selenomethionine <=> Selenomethionyl-tRNA(Met). ATP + L-Selenomethionine + tRNA(Met) <=> AMP + Diphosphate + Selenomethionyl-tRNA(Met) (R04773, EC 6.1.1.10). Catalysed by methionyl-tRNA synthetase: PVOR_03360.
L-Selenocysteine <=> L-Selenocystathionine. O-Succinyl-L-homoserine + L-Selenocysteine <=> L-Selenocystathionine + Succinate (R04946, EC 2.5.1.48). Catalysed by cystathionine gamma-synthase: PVOR_27380.
D-Urobilinogen <=> Bilirubin beta-diglucuronide. Bilirubin beta-diglucuronide + 2 H2O + 3 Reduced acceptor <=> D-Urobilinogen + 2 D-Glucuronate + 3 Acceptor (R04979, EC 3.2.1.31). Catalysed by beta-glucuronidase: PVOR_20009.
GA2 <=> Lactosylceramide. GA2 + H2O <=> Lactosylceramide + N-Acetyl-D-galactosamine (R03492, EC 3.2.1.52). Catalysed by hexosaminidase: PVOR_03953, PVOR_11735.
2',3'-Cyclic GMP <=> Guanosine 3'-phosphate. 2',3'-Cyclic GMP + H2O <=> Guanosine 3'-phosphate (R05135, EC 3.1.4.16). Catalysed by 2',3'-cyclic-nucleotide 2'-phosphodiesterase / 3'-nucleotidase: PVOR_16769; 2',3'-cyclic-nucleotide 2'-phosphodiesterase: PVOR_22284.
Guanosine 3'-phosphate <=> Guanosine. Guanosine 3'-phosphate + H2O <=> Guanosine + Orthophosphate (R02148, EC 3.1.3.6). Catalysed by 2',3'-cyclic-nucleotide 2'-phosphodiesterase / 3'-nucleotidase: PVOR_16769.
trans-3-Chloroacrylic acid <=> trans-3-Chloroallyl aldehyde. trans-3-Chloroallyl aldehyde + H2O <=> trans-3-Chloroacrylic acid + 2 H+ (R05237, EC 1.2.1.3). Catalysed by aldehyde dehydrogenase (NAD+): PVOR_29349.
trans-3-Chloroallyl aldehyde <=> trans-3-Chloro-2-propene-1-ol. trans-3-Chloro-2-propene-1-ol + NAD+ <=> trans-3-Chloroallyl aldehyde + NADH + H+ (R05233, EC 1.1.1.1). Catalysed by S-(hydroxymethyl)glutathione dehydrogenase / alcohol dehydrogenase: PVOR_14994, PVOR_17009, PVOR_25783.
trans-3-Chloro-2-propene-1-ol <=> trans-1,3-Dichloropropene. trans-1,3-Dichloropropene + H2O <=> trans-3-Chloro-2-propene-1-ol + Hydrochloric acid (R05367, EC 3.8.1.5). Catalysed by haloalkane dehalogenase: PVOR_17384.
cis-3-Chloroacrylic acid <=> cis-3-Chloroallyl aldehyde. cis-3-Chloroallyl aldehyde + H2O <=> cis-3-Chloroacrylic acid + 2 H+ (R05238, EC 1.2.1.3). Catalysed by aldehyde dehydrogenase (NAD+): PVOR_29349.
cis-3-Chloroallyl aldehyde <=> cis-3-Chloro-2-propene-1-ol. cis-3-Chloro-2-propene-1-ol + NAD+ <=> cis-3-Chloroallyl aldehyde + NADH + H+ (R05234, EC 1.1.1.1). Catalysed by S-(hydroxymethyl)glutathione dehydrogenase / alcohol dehydrogenase: PVOR_14994, PVOR_17009, PVOR_25783.
cis-3-Chloro-2-propene-1-ol <=> cis-1,3-Dichloropropene. cis-1,3-Dichloropropene + H2O <=> cis-3-Chloro-2-propene-1-ol + Hydrochloric acid (R05368, EC 3.8.1.5). Catalysed by haloalkane dehalogenase: PVOR_17384.
Chloroacetic acid <=> Chloroacetaldehyde. Chloroacetaldehyde + NAD+ + H2O <=> Chloroacetic acid + NADH + H+ (R05286, EC 1.2.1.3). Catalysed by aldehyde dehydrogenase (NAD+): PVOR_29349.
2-Chloroethanol <=> 1,2-Dichloroethane. 1,2-Dichloroethane + H2O <=> 2-Chloroethanol + Hydrochloric acid (R05284, EC 3.8.1.5). Catalysed by haloalkane dehalogenase: PVOR_17384.
Chloroacetic acid <=> Glycolate. Chloroacetic acid + H2O <=> Glycolate + Hydrochloric acid (R05287, EC 3.8.1.2). Catalysed by 2-haloacid dehalogenase: PVOR_20164.
4-Chlorocatechol <=> 5-Chloro-2-hydroxymuconic semialdehyde. 4-Chlorocatechol + Oxygen <=> 5-Chloro-2-hydroxymuconic semialdehyde (R05406, EC 1.13.11.2). Catalysed by catechol 2,3-dioxygenase: PVOR_27789.
(R)-Lipoate <=> Lipoyl-AMP. ATP + (R)-Lipoate <=> Diphosphate + Lipoyl-AMP (R07770, EC 6.3.1.20). Catalysed by lipoate---protein ligase: PVOR_27924.
1D-chiro-Inositol <=> 1-Keto-D-chiro-inositol. 1D-chiro-Inositol + NAD+ <=> 1-Keto-D-chiro-inositol + NADH + H+ (R09951, EC 1.1.1.369). Catalysed by myo-inositol 2-dehydrogenase / D-chiro-inositol 1-dehydrogenase: PVOR_12400, PVOR_23349.
scyllo-Inositol <=> 2,4,6/3,5-Pentahydroxycyclohexanone. scyllo-Inositol + NADP+ <=> 2,4,6/3,5-Pentahydroxycyclohexanone + NADPH + H+ (R09954, EC 1.1.1.-). Catalysed by scyllo-inositol 2-dehydrogenase (NADP+): PVOR_08235.
Linamarin <=> Acetone cyanohydrin. Linamarin + H2O <=> Acetone cyanohydrin + beta-D-Glucose (R10040, EC 3.2.1.21). Catalysed by beta-glucosidase: PVOR_04733, PVOR_18659, PVOR_32221.
Propane-1,2-diol <=> Hydroxyacetone. Propane-1,2-diol + NAD+ <=> Hydroxyacetone + NADH + H+ (R10717, EC 1.1.1.6). Catalysed by glycerol dehydrogenase: gldA.
(S)-2-Aminobutanoate <=> 2-Oxobutanoate. (S)-2-Aminobutanoate + 2-Oxoglutarate <=> 2-Oxobutanoate + L-Glutamate (R10991, EC 2.6.1.42). Catalysed by branched-chain amino acid aminotransferase: PVOR_00770, PVOR_09904.
(S)-2-Aminobutanoate <=> 2-Oxobutanoate. L-Alanine + 2-Oxobutanoate <=> Pyruvate + (S)-2-Aminobutanoate (R10992, EC 2.6.1.44). Catalysed by alanine-glyoxylate transaminase / (R)-3-amino-2-methylpropionate-pyruvate transaminase: PVOR_05433.
(R)-Lipoate <=> Enzyme N6-(lipoyl)lysine. ATP + (R)-Lipoate + [Lipoyl-carrier protein]-L-lysine <=> Protein N6-(lipoyl)lysine + AMP + Diphosphate (R11143, EC 6.3.1.20). Catalysed by lipoate---protein ligase: PVOR_27924.
Acyl-[acyl-carrier protein] <=> Acyl phosphate. Acyl-[acyl-carrier protein] + Orthophosphate <=> Acyl phosphate + Acyl-carrier protein (R12240, EC 2.3.1.274). Catalysed by phosphate acyltransferase: PVOR_23024.
(R)-Lipoate <=> Lipoylprotein. ATP + (R)-Lipoate + Glycine cleavage system H <=> Lipoylprotein + AMP + Diphosphate (R12433, EC 6.3.1.20). Catalysed by lipoate---protein ligase: PVOR_27924.
Dihydrolipoate <=> Dihydrolipoyl-AMP. ATP + Dihydrolipoate <=> Dihydrolipoyl-AMP + Diphosphate (R12434). Catalysed by lipoate---protein ligase: PVOR_27924.
Daidzin <=> Daidzein. Daidzin + H2O <=> Daidzein + beta-D-Glucose (R13051, EC 3.2.1.21). Catalysed by beta-glucosidase: PVOR_04733, PVOR_18659, PVOR_32221.
Acyl-[acyl-carrier protein] + Malonyl-[acyl-carrier protein] <=> 3-Oxoacyl-[acyl-carrier protein] + CO2 + Acyl-carrier protein (R02768, EC 2.3.1.179). Catalysed by 3-oxoacyl-[acyl-carrier-protein] synthase II: PVOR_22999.
1,3,4,6-Tetrachloro-1,4-cyclohexadiene + H2O <=> 2,4,5-Trichloro-2,5-cyclohexadiene-1-ol + Hydrochloric acid (R05369, EC 3.8.1.5). Catalysed by haloalkane dehalogenase: PVOR_17384.
2,4,5-Trichloro-2,5-cyclohexadiene-1-ol + H2O <=> 2,5-Dichloro-2,5-cyclohexadiene-1,4-diol + Hydrochloric acid (R05370, EC 3.8.1.5). Catalysed by haloalkane dehalogenase: PVOR_17384.

Other genes on the map
PVOR_32021: ATP synthase F0, A subunit [K02108]
PVOR_32011: ATP synthase F0, B subunit [K02109]
PVOR_32016: ATP synthase F0, C subunit [K02110]
PVOR_32001: ATP synthase F1, alpha subunit [K02111; EC 7.1.2.2, 7.2.2.1]
PVOR_20379: H two-sector ATPase alpha/beta subunit domain protein [K02112; EC 7.1.2.2, 7.2.2.1]
PVOR_31991: ATP synthase F1, beta subunit [K02112; EC 7.1.2.2, 7.2.2.1]
PVOR_32006: ATP synthase F1, delta subunit [K02113]
atpC (PVOR_31986): F0F1 ATP synthase subunit epsilon [K02114]
PVOR_31996: F0F1 ATP synthase subunit gamma [K02115]
PVOR_05990: cytochrome c oxidase, subunit I [K02274; EC 7.1.1.9]
PVOR_05985: cytochrome c oxidase, subunit II [K02275; EC 7.1.1.9]
PVOR_06000: cytochrome c oxidase, subunit III [K02276; EC 7.1.1.9]
PVOR_06005: cytochrome C oxidase subunit IV [K02277; EC 7.1.1.9]
PVOR_12305: quinol oxidase polypeptide III [K02299]
PVOR_12310: cytochrome o ubiquinol oxidase subunit IV [K02300]
PVOR_21074: RbsD or FucU transport [K02431; EC 5.1.3.29]
nagB (PVOR_05128): glucosamine-6-phosphate deaminase [K02564; EC 3.5.99.6]
PVOR_08110: glucosamine/galactosamine-6-phosphate isomerase [K02564; EC 3.5.99.6]
PVOR_09400: glucosamine-6-phosphate isomerase [K02564; EC 3.5.99.6]
PVOR_04263: FAD-dependent pyridine nucleotide-disulfide oxidoreductase [K03885; EC 1.6.5.9]
PVOR_06760: FAD-dependent pyridine nucleotide-disulfide oxidoreductase [K03885; EC 1.6.5.9]
PVOR_29454: FAD-dependent pyridine nucleotide-disulfide oxidoreductase [K03885; EC 1.6.5.9]
PVOR_13644: Rieske (2Fe-2S) iron-sulfur domain protein [K03886; EC 7.1.1.8]
PVOR_13649: cytochrome b6 [K03887; EC 7.1.1.8]
PVOR_13654: cytochrome c class I [K03888; EC 7.1.1.8]
PVOR_01820: peptidase S11 D-alanyl-D-alanine carboxypeptidase 1 [K07258; EC 3.4.16.4]
PVOR_02526: Serine-type D-Ala-D-Ala carboxypeptidase [K07258; EC 3.4.16.4]
PVOR_13219: Serine-type D-Ala-D-Ala carboxypeptidase [K07258; EC 3.4.16.4]
PVOR_13309: peptidase S11 D-alanyl-D-alanine carboxypeptidase 1 [K07258; EC 3.4.16.4]
PVOR_05895: peptidase M15B and M15C DD-carboxypeptidase VanY/endolysin [K07260; EC 3.4.17.14]
PVOR_15134: Serine-type D-Ala-D-Ala carboxypeptidase [K07260; EC 3.4.17.14]
PVOR_16184: peptidase M15B and M15C DD-carboxypeptidase VanY/endolysin [K07260; EC 3.4.17.14]
PVOR_11299: stage V sporulation protein D [K08384]
PVOR_14354: penicillin-binding protein, 1A family [K12555; EC 2.4.99.28, 3.4.16.4]
PVOR_02671: penicillin-binding protein, 1A family [K21464; EC 2.4.99.28, 3.4.16.4]

Modules complete in this genome
Lysine biosynthesis, DAP dehydrogenase pathway, aspartate => lysine (M00526)
Lysine biosynthesis, DAP aminotransferase pathway, aspartate => lysine (M00527)
Valine/isoleucine biosynthesis, pyruvate => valine / 2-oxobutanoate => isoleucine (M00019)
Serine biosynthesis, glycerate-3P => serine (M00020)
Cysteine biosynthesis, serine => cysteine (M00021)
Shikimate pathway, phosphoenolpyruvate + erythrose-4P => chorismate (M00022)
Riboflavin biosynthesis, plants and bacteria, GTP => riboflavin/FMN/FAD (M00125)
Ornithine biosynthesis, glutamate => ornithine (M00028)
De novo purine biosynthesis, PRPP + glutamine => IMP (M00048)
Adenine ribonucleotide biosynthesis, IMP => ADP,ATP (M00049)
Guanine ribonucleotide biosynthesis, IMP => GDP,GTP (M00050)
Pyrimidine ribonucleotide biosynthesis, UMP => UDP/UTP,CDP/CTP (M00052)
Ectoine biosynthesis, aspartate => ectoine (M00033)
Deoxyribonucleotide biosynthesis, ADP/GDP/CDP/UDP => dATP/dGTP/dCTP/dUTP (M00053)
beta-Oxidation, acyl-CoA synthesis (M00086)
GABA biosynthesis, eukaryotes, putrescine => GABA (M00135)
Formaldehyde assimilation, ribulose monophosphate pathway (M00345)
Citrate cycle, first carbon oxidation, oxaloacetate => 2-oxoglutarate (M00010)
Citrate cycle, second carbon oxidation, 2-oxoglutarate => oxaloacetate (M00011)
Glycolysis, core module involving three-carbon compounds (M00002)
Gluconeogenesis, oxaloacetate => fructose-6P (M00003)
PRPP biosynthesis, ribose-5P => PRPP (M00005)
Pentose phosphate pathway, oxidative phase, glucose-6P => ribulose-5P (M00006)
Glycolysis (Embden-Meyerhof pathway), glucose => pyruvate (M00001)
NAD biosynthesis, aspartate => quinolinate => NAD (M00115)
Pantothenate biosynthesis, valine/L-aspartate => pantothenate (M00119)
Citrate cycle (TCA cycle, Krebs cycle) (M00009)
Proline biosynthesis, glutamate => proline (M00015)
Methionine biosynthesis, aspartate => homoserine => methionine (M00017)
Threonine biosynthesis, aspartate => homoserine => threonine (M00018)
Coenzyme A biosynthesis, pantothenate => CoA (M00120)
Cobalamin biosynthesis, cobyrinate a,c-diamide => cobalamin (M00122)
Cytochrome bc1 complex respiratory unit (M00151)
Cytochrome c oxidase, prokaryotes (M00155)
UDP-Glc biosynthesis, Glc => UDP-Glc (M00549)
Galactose degradation, Leloir pathway, galactose => alpha-D-glucose-1P (M00632)
Cytochrome aa3-600 menaquinol oxidase (M00416)
UDP-Gal biosynthesis, Gal => UDP-Gal (M00554)
Isoleucine biosynthesis, threonine => 2-oxobutanoate => isoleucine (M00570)
Galacturonate degradation, bacteria, galacturonate => pyruvate + glyceraldehyde-3P (M00631)
F-type ATPase, prokaryotes and chloroplasts (M00157)
Phosphate acetyltransferase-acetate kinase pathway, acetyl-CoA => acetate (M00579)
Pentose phosphate pathway, archaea, fructose-6P => ribose-5P (M00580)
Leucine biosynthesis, 2-oxoisovalerate => 2-oxoisocaproate (M00432)
Fatty acid biosynthesis, elongation (M00083)
CAM (Crassulacean acid metabolism), dark (M00168)
Pyruvate oxidation, pyruvate => acetyl-CoA (M00307)
Phosphatidylethanolamine (PE) biosynthesis, PA => PS => PE (M00093)
Arginine biosynthesis, ornithine => arginine (M00844)
dTDP-L-Rha biosynthesis, Glc-1P => dTDP-L-Rha (M00793)
Lipoic acid biosynthesis, plants and bacteria, octanoyl-ACP => dihydrolipoyl-E2/H (M00881)
Molybdenum cofactor biosynthesis, GTP => molybdenum cofactor (M00880)
Pyrimidine deoxyribonucleotide biosynthesis, UDP => dTTP (M00938)
Staphylopine biosynthesis, L-histidine => staphylopine (M00949)
Proline degradation, proline => glutamate (M00970)
Proline metabolism (M00972)
Heme biosynthesis, bacteria, glutamyl-tRNA => coproporphyrin III => heme (M00926)
UDP-GlcNAc biosynthesis, prokaryotes, Fru-6P => UDP-GlcNAc (M00909)
Pyridoxal phosphate biosynthesis, R5P + glyceraldehyde-3P + glutamine => pyridoxal-P (M00916)
Thiamine salvage pathway, HMP/HET => TMP (M00899)
UDP-MurNAc biosynthesis, Fru-6P => UDP-MurNAc (M00995)
GDP-L-Fuc biosynthesis, GDP-Man => GDP-L-Fuc (M01016)
PreQ1 biosynthesis, GTP => 7-Aminomethyl-7-deazaguanine (M00988)

Related pathways
Glycolysis / Gluconeogenesis; Citrate cycle (TCA cycle); Pentose phosphate pathway; Pentose and glucuronate interconversions; Fructose and mannose metabolism; Galactose metabolism; Ascorbate and aldarate metabolism; Fatty acid biosynthesis; Fatty acid degradation; Steroid biosynthesis; Ubiquinone and other terpenoid-quinone biosynthesis; Oxidative phosphorylation; Arginine biosynthesis; Purine metabolism; Pyrimidine metabolism; Alanine, aspartate and glutamate metabolism; Glycine, serine and threonine metabolism; Monobactam biosynthesis; Cysteine and methionine metabolism; Valine, leucine and isoleucine degradation; Valine, leucine and isoleucine biosynthesis; Lysine biosynthesis; Lysine degradation; Penicillin and cephalosporin biosynthesis; Arginine and proline metabolism; Carbapenem biosynthesis; Histidine metabolism; Tyrosine metabolism; Phenylalanine metabolism; Chlorocyclohexane and chlorobenzene degradation; Benzoate degradation; Tryptophan metabolism; Phenylalanine, tyrosine and tryptophan biosynthesis; Novobiocin biosynthesis; beta-Alanine metabolism; Taurine and hypotaurine metabolism; Phosphonate and phosphinate metabolism; Selenocompound metabolism; Cyanoamino acid metabolism; D-Amino acid metabolism; Glutathione metabolism; Starch and sucrose metabolism; Other glycan degradation; Amino sugar and nucleotide sugar metabolism; Streptomycin biosynthesis; Polyketide sugar unit biosynthesis; Acarbose and validamycin biosynthesis; O-Antigen nucleotide sugar biosynthesis; O-Antigen repeat unit biosynthesis; Exopolysaccharide biosynthesis; Peptidoglycan biosynthesis; Teichoic acid biosynthesis; Glycerolipid metabolism; Inositol phosphate metabolism; Glycerophospholipid metabolism; Ether lipid metabolism; alpha-Linolenic acid metabolism; Sphingolipid metabolism; Pyruvate metabolism; Dioxin degradation; Xylene degradation; Chloroalkane and chloroalkene degradation; Naphthalene degradation; Aminobenzoate degradation; Glyoxylate and dicarboxylate metabolism; Propanoate metabolism; Styrene degradation; Butanoate metabolism; C5-Branched dibasic acid metabolism; One carbon pool by folate; Methane metabolism; Carbon fixation by Calvin cycle; Other carbon fixation pathways; Thiamine metabolism; Riboflavin metabolism; Vitamin B6 metabolism; Nicotinate and nicotinamide metabolism; Pantothenate and CoA biosynthesis; Biotin metabolism; Lipoic acid metabolism; Folate biosynthesis; Porphyrin metabolism; Terpenoid backbone biosynthesis; Pinene, camphor and geraniol degradation; Sesquiterpenoid and triterpenoid biosynthesis; Nitrogen metabolism; Sulfur metabolism; Degradation of flavonoids; Biosynthesis of various plant secondary metabolites; Biosynthesis of siderophore group nonribosomal peptides
